Mucin O-glycan degradation in Bacteroides uniformis ATCC 8492 (part 7 of 7)
Subsystem of Bacteroides uniformis ATCC 8492 (zimmmermann-kogadeeva-group/GEMsembler), a genome-scale metabolic model of Bacteroides uniformis ATCC 8492. It holds 727 reactions and 37 genes.

602. Sialidase, mucin-type O-glycans, extracellular (SIAASE_OGLYCAN119e)
   released mucin-type O-glycan No 147 + Water -> N-acetylneuraminate + released F1alpha antigen  (extracellular)
   Genes: 411479.10.peg.2784

603. Sialidase, mucin-type O-glycans, extracellular (SIAASE_OGLYCAN100e)
   released mucin-type O-glycan No 117 + Water -> released mucin-type O-glycan No 46 + N-acetylneuraminate  (extracellular)
   Genes: 411479.10.peg.2784

604. Sialidase, mucin-type O-glycans, extracellular (SIAASE_OGLYCAN155e)
   released mucin-type O-glycan No 59 + Water -> released mucin-type O-glycan No 6 + N-acetylneuraminate  (extracellular)
   Genes: 411479.10.peg.2784

605. Beta-galactosidase, mucin-type O-glycans, extracellular (BGALASE_OGLYCAN124e)
   released mucin-type O-glycan No 6 + Water -> released mucin-type O-glycan No 179 + D-Galactose  (extracellular)
   Genes: 411479.10.peg.328 or 411479.10.peg.424 or 411479.10.peg.578 or 411479.10.peg.682 or 411479.10.peg.1223 or 411479.10.peg.1289 or 411479.10.peg.1395 or 411479.10.peg.2888 or 411479.10.peg.2988 or 411479.10.peg.3061 or 411479.10.peg.3062 or 411479.10.peg.3218 or 411479.10.peg.3232 or 411479.10.peg.3280 or 411479.10.peg.3287 or 411479.10.peg.3289 or 411479.10.peg.3290 or 411479.10.peg.3382 or 411479.10.peg.3385 or 411479.10.peg.3436 or 411479.10.peg.3904 or 411479.10.peg.3912

606. Beta-N-acetylhexosaminidase, mucin-type O-glycans, extracellular (BHEXNACASE_OGLYCAN69e)
   released mucin-type O-glycan No 179 + Water -> released mucin-type O-glycan No 122 + N-acetyl-D-glucosamine  (extracellular)
   Genes: 411479.10.peg.43 or 411479.10.peg.689 or 411479.10.peg.690 or 411479.10.peg.999 or 411479.10.peg.1376 or 411479.10.peg.1724 or 411479.10.peg.3172 or 411479.10.peg.3474 or 411479.10.peg.3475 or 411479.10.peg.3478

607. Alpha-L-fucosidase, mucin-type O-glycans, extracellular (FUCASE_OGLYCAN122e)
   released mucin-type O-glycan No 122 + Water -> released mucin-type O-glycan No 124 + L-fucose  (extracellular)
   Genes: 411479.10.peg.1323 or 411479.10.peg.3291

608. Sialidase, mucin-type O-glycans, extracellular (SIAASE_OGLYCAN105e)
   released mucin-type O-glycan No 122 + Water -> released mucin-type O-glycan No 15 + N-acetylneuraminate  (extracellular)
   Genes: 411479.10.peg.2784

609. Alpha-L-fucosidase, mucin-type O-glycans, extracellular (FUCASE_OGLYCAN144e)
   released mucin-type O-glycan No 15 + Water -> released mucin-type O-glycan No 20 + L-fucose  (extracellular)
   Genes: 411479.10.peg.1323 or 411479.10.peg.3291

610. Alpha-L-fucosidase, mucin-type O-glycans, extracellular (FUCASE_OGLYCAN150e)
   released mucin-type O-glycan No 179 + Water -> released mucin-type O-glycan No 167 + L-fucose  (extracellular)
   Genes: 411479.10.peg.1323 or 411479.10.peg.3291

611. Sialidase, mucin-type O-glycans, extracellular (SIAASE_OGLYCAN134e)
   released mucin-type O-glycan No 179 + Water -> released mucin-type O-glycan No 180 + N-acetylneuraminate  (extracellular)
   Genes: 411479.10.peg.2784

612. Beta-N-acetylhexosaminidase, mucin-type O-glycans, extracellular (BHEXNACASE_OGLYCAN70e)
   released mucin-type O-glycan No 180 + Water -> released mucin-type O-glycan No 15 + N-acetyl-D-glucosamine  (extracellular)
   Genes: 411479.10.peg.43 or 411479.10.peg.689 or 411479.10.peg.690 or 411479.10.peg.999 or 411479.10.peg.1376 or 411479.10.peg.1724 or 411479.10.peg.3172 or 411479.10.peg.3474 or 411479.10.peg.3475 or 411479.10.peg.3478

613. Alpha-L-fucosidase, mucin-type O-glycans, extracellular (FUCASE_OGLYCAN152e)
   released mucin-type O-glycan No 180 + Water -> released mucin-type O-glycan No 16 + L-fucose  (extracellular)
   Genes: 411479.10.peg.1323 or 411479.10.peg.3291

614. Alpha-L-fucosidase, mucin-type O-glycans, extracellular (FUCASE_OGLYCAN201e)
   released mucin-type O-glycan No 6 + Water -> released mucin-type O-glycan No 101 + L-fucose  (extracellular)
   Genes: 411479.10.peg.1323 or 411479.10.peg.3291

615. Sialidase, mucin-type O-glycans, extracellular (SIAASE_OGLYCAN167e)
   released mucin-type O-glycan No 6 + Water -> released mucin-type O-glycan No 61 + N-acetylneuraminate  (extracellular)
   Genes: 411479.10.peg.2784

616. Beta-galactosidase, mucin-type O-glycans, extracellular (BGALASE_OGLYCAN118e)
   released mucin-type O-glycan No 61 + Water -> released mucin-type O-glycan No 180 + D-Galactose  (extracellular)
   Genes: 411479.10.peg.328 or 411479.10.peg.424 or 411479.10.peg.578 or 411479.10.peg.682 or 411479.10.peg.1223 or 411479.10.peg.1289 or 411479.10.peg.1395 or 411479.10.peg.2888 or 411479.10.peg.2988 or 411479.10.peg.3061 or 411479.10.peg.3062 or 411479.10.peg.3218 or 411479.10.peg.3232 or 411479.10.peg.3280 or 411479.10.peg.3287 or 411479.10.peg.3289 or 411479.10.peg.3290 or 411479.10.peg.3382 or 411479.10.peg.3385 or 411479.10.peg.3436 or 411479.10.peg.3904 or 411479.10.peg.3912

617. Alpha-L-fucosidase, mucin-type O-glycans, extracellular (FUCASE_OGLYCAN193e)
   released mucin-type O-glycan No 61 + Water -> released mucin-type O-glycan No 58 + L-fucose  (extracellular)
   Genes: 411479.10.peg.1323 or 411479.10.peg.3291

618. Sialidase, mucin-type O-glycans, extracellular (SIAASE_OGLYCAN156e)
   released mucin-type O-glycan No 59 + Water -> released mucin-type O-glycan No 127 + N-acetylneuraminate  (extracellular)
   Genes: 411479.10.peg.2784

619. Alpha-L-fucosidase, mucin-type O-glycans, extracellular (FUCASE_OGLYCAN123e)
   released mucin-type O-glycan No 127 + Water -> released mucin-type O-glycan No 132 + L-fucose  (extracellular)
   Genes: 411479.10.peg.1323 or 411479.10.peg.3291

620. Sialidase, mucin-type O-glycans, extracellular (SIAASE_OGLYCAN109e)
   released mucin-type O-glycan No 127 + Water -> released mucin-type O-glycan No 61 + N-acetylneuraminate  (extracellular)
   Genes: 411479.10.peg.2784

621. Sialidase, mucin-type O-glycans, extracellular (SIAASE_OGLYCAN158e)
   released mucin-type O-glycan No 60 + Water -> released mucin-type O-glycan No 128 + N-acetylneuraminate  (extracellular)
   Genes: 411479.10.peg.2784

622. Alpha-L-fucosidase, mucin-type O-glycans, extracellular (FUCASE_OGLYCAN124e)
   released mucin-type O-glycan No 128 + Water -> released mucin-type O-glycan No 130 + L-fucose  (extracellular)
   Genes: 411479.10.peg.1323 or 411479.10.peg.3291

623. Sialidase, mucin-type O-glycans, extracellular (SIAASE_OGLYCAN110e)
   released mucin-type O-glycan No 128 + Water -> released mucin-type O-glycan No 62 + N-acetylneuraminate  (extracellular)
   Genes: 411479.10.peg.2784

624. Alpha-L-fucosidase, mucin-type O-glycans, extracellular (FUCASE_OGLYCAN194e)
   released mucin-type O-glycan No 62 + Water -> released mucin-type O-glycan No 57 + L-fucose  (extracellular)
   Genes: 411479.10.peg.1323 or 411479.10.peg.3291

625. Sialidase, mucin-type O-glycans, extracellular (SIAASE_OGLYCAN159e)
   released mucin-type O-glycan No 60 + Water -> released mucin-type O-glycan No 129 + N-acetylneuraminate  (extracellular)
   Genes: 411479.10.peg.2784

626. Alpha-L-fucosidase, mucin-type O-glycans, extracellular (FUCASE_OGLYCAN125e)
   released mucin-type O-glycan No 129 + Water -> released mucin-type O-glycan No 131 + L-fucose  (extracellular)
   Genes: 411479.10.peg.1323 or 411479.10.peg.3291

627. Sialidase, mucin-type O-glycans, extracellular (SIAASE_OGLYCAN111e)
   released mucin-type O-glycan No 129 + Water -> released mucin-type O-glycan No 62 + N-acetylneuraminate  (extracellular)
   Genes: 411479.10.peg.2784

628. Sialidase, mucin-type O-glycans, extracellular (SIAASE_OGLYCAN160e)
   released mucin-type O-glycan No 63 + Water -> released mucin-type O-glycan No 118 + N-acetylneuraminate  (extracellular)
   Genes: 411479.10.peg.2784

629. Alpha-L-fucosidase, mucin-type O-glycans, extracellular (FUCASE_OGLYCAN119e)
   released mucin-type O-glycan No 118 + Water -> released mucin-type O-glycan No 120 + L-fucose  (extracellular)
   Genes: 411479.10.peg.1323 or 411479.10.peg.3291

630. Sialidase, mucin-type O-glycans, extracellular (SIAASE_OGLYCAN101e)
   released mucin-type O-glycan No 118 + Water -> released mucin-type O-glycan No 108 + N-acetylneuraminate  (extracellular)
   Genes: 411479.10.peg.2784

631. Alpha-L-fucosidase, mucin-type O-glycans, extracellular (FUCASE_OGLYCAN118e)
   released mucin-type O-glycan No 108 + Water -> released mucin-type O-glycan No 14 + L-fucose  (extracellular)
   Genes: 411479.10.peg.1323 or 411479.10.peg.3291

632. Sialidase, mucin-type O-glycans, extracellular (SIAASE_OGLYCAN161e)
   released mucin-type O-glycan No 63 + Water -> released mucin-type O-glycan No 119 + N-acetylneuraminate  (extracellular)
   Genes: 411479.10.peg.2784

633. Alpha-L-fucosidase, mucin-type O-glycans, extracellular (FUCASE_OGLYCAN120e)
   released mucin-type O-glycan No 119 + Water -> released mucin-type O-glycan No 4 + L-fucose  (extracellular)
   Genes: 411479.10.peg.1323 or 411479.10.peg.3291

634. Sialidase, mucin-type O-glycans, extracellular (SIAASE_OGLYCAN102e)
   released mucin-type O-glycan No 119 + Water -> released mucin-type O-glycan No 108 + N-acetylneuraminate  (extracellular)
   Genes: 411479.10.peg.2784

635. Sialidase, mucin-type O-glycans, extracellular (SIAASE_OGLYCAN165e)
   released mucin-type O-glycan No 67 + Water -> released mucin-type O-glycan No 64 + N-acetylneuraminate  (extracellular)
   Genes: 411479.10.peg.2784

636. Beta-galactosidase, mucin-type O-glycans, extracellular (BGALASE_OGLYCAN119e)
   released mucin-type O-glycan No 64 + Water -> released mucin-type O-glycan No 176 + D-Galactose  (extracellular)
   Genes: 411479.10.peg.328 or 411479.10.peg.424 or 411479.10.peg.578 or 411479.10.peg.682 or 411479.10.peg.1223 or 411479.10.peg.1289 or 411479.10.peg.1395 or 411479.10.peg.2888 or 411479.10.peg.2988 or 411479.10.peg.3061 or 411479.10.peg.3062 or 411479.10.peg.3218 or 411479.10.peg.3232 or 411479.10.peg.3280 or 411479.10.peg.3287 or 411479.10.peg.3289 or 411479.10.peg.3290 or 411479.10.peg.3382 or 411479.10.peg.3385 or 411479.10.peg.3436 or 411479.10.peg.3904 or 411479.10.peg.3912

637. Beta-N-acetylhexosaminidase, mucin-type O-glycans, extracellular (BHEXNACASE_OGLYCAN66e)
   released mucin-type O-glycan No 176 + Water -> released mucin-type O-glycan No 119 + N-acetyl-D-glucosamine  (extracellular)
   Genes: 411479.10.peg.43 or 411479.10.peg.689 or 411479.10.peg.690 or 411479.10.peg.999 or 411479.10.peg.1376 or 411479.10.peg.1724 or 411479.10.peg.3172 or 411479.10.peg.3474 or 411479.10.peg.3475 or 411479.10.peg.3478

638. Alpha-L-fucosidase, mucin-type O-glycans, extracellular (FUCASE_OGLYCAN148e)
   released mucin-type O-glycan No 176 + Water -> released mucin-type O-glycan No 5 + L-fucose  (extracellular)
   Genes: 411479.10.peg.1323 or 411479.10.peg.3291

639. Sialidase, mucin-type O-glycans, extracellular (SIAASE_OGLYCAN131e)
   released mucin-type O-glycan No 176 + Water -> released mucin-type O-glycan No 177 + N-acetylneuraminate  (extracellular)
   Genes: 411479.10.peg.2784

640. Beta-N-acetylhexosaminidase, mucin-type O-glycans, extracellular (BHEXNACASE_OGLYCAN67e)
   released mucin-type O-glycan No 177 + Water -> released mucin-type O-glycan No 108 + N-acetyl-D-glucosamine  (extracellular)
   Genes: 411479.10.peg.43 or 411479.10.peg.689 or 411479.10.peg.690 or 411479.10.peg.999 or 411479.10.peg.1376 or 411479.10.peg.1724 or 411479.10.peg.3172 or 411479.10.peg.3474 or 411479.10.peg.3475 or 411479.10.peg.3478

641. Alpha-L-fucosidase, mucin-type O-glycans, extracellular (FUCASE_OGLYCAN149e)
   released mucin-type O-glycan No 177 + Water -> released mucin-type O-glycan No 18 + L-fucose  (extracellular)
   Genes: 411479.10.peg.1323 or 411479.10.peg.3291

642. Alpha-L-fucosidase, mucin-type O-glycans, extracellular (FUCASE_OGLYCAN196e)
   released mucin-type O-glycan No 64 + Water -> released mucin-type O-glycan No 100 + L-fucose  (extracellular)
   Genes: 411479.10.peg.1323 or 411479.10.peg.3291

643. Sialidase, mucin-type O-glycans, extracellular (SIAASE_OGLYCAN162e)
   released mucin-type O-glycan No 64 + Water -> released mucin-type O-glycan No 68 + N-acetylneuraminate  (extracellular)
   Genes: 411479.10.peg.2784

644. Beta-galactosidase, mucin-type O-glycans, extracellular (BGALASE_OGLYCAN123e)
   released mucin-type O-glycan No 68 + Water -> released mucin-type O-glycan No 177 + D-Galactose  (extracellular)
   Genes: 411479.10.peg.328 or 411479.10.peg.424 or 411479.10.peg.578 or 411479.10.peg.682 or 411479.10.peg.1223 or 411479.10.peg.1289 or 411479.10.peg.1395 or 411479.10.peg.2888 or 411479.10.peg.2988 or 411479.10.peg.3061 or 411479.10.peg.3062 or 411479.10.peg.3218 or 411479.10.peg.3232 or 411479.10.peg.3280 or 411479.10.peg.3287 or 411479.10.peg.3289 or 411479.10.peg.3290 or 411479.10.peg.3382 or 411479.10.peg.3385 or 411479.10.peg.3436 or 411479.10.peg.3904 or 411479.10.peg.3912

645. Alpha-L-fucosidase, mucin-type O-glycans, extracellular (FUCASE_OGLYCAN198e)
   released mucin-type O-glycan No 68 + Water -> released mucin-type O-glycan No 66 + L-fucose  (extracellular)
   Genes: 411479.10.peg.1323 or 411479.10.peg.3291

646. Sialidase, mucin-type O-glycans, extracellular (SIAASE_OGLYCAN166e)
   released mucin-type O-glycan No 67 + Water -> released mucin-type O-glycan No 162 + N-acetylneuraminate  (extracellular)
   Genes: 411479.10.peg.2784

647. Alpha-L-fucosidase, mucin-type O-glycans, extracellular (FUCASE_OGLYCAN146e)
   released mucin-type O-glycan No 162 + Water -> released mucin-type O-glycan No 126 + L-fucose  (extracellular)
   Genes: 411479.10.peg.1323 or 411479.10.peg.3291

648. Sialidase, mucin-type O-glycans, extracellular (SIAASE_OGLYCAN124e)
   released mucin-type O-glycan No 162 + Water -> released mucin-type O-glycan No 68 + N-acetylneuraminate  (extracellular)
   Genes: 411479.10.peg.2784

649. Sialidase, mucin-type O-glycans, extracellular (SIAASE_OGLYCAN168e)
   released mucin-type O-glycan No 7 + Water -> released mucin-type O-glycan No 121 + N-acetylneuraminate  (extracellular)
   Genes: 411479.10.peg.2784

650. Alpha-L-fucosidase, mucin-type O-glycans, extracellular (FUCASE_OGLYCAN121e)
   released mucin-type O-glycan No 121 + Water -> released mucin-type O-glycan No 123 + L-fucose  (extracellular)
   Genes: 411479.10.peg.1323 or 411479.10.peg.3291

651. Sialidase, mucin-type O-glycans, extracellular (SIAASE_OGLYCAN104e)
   released mucin-type O-glycan No 121 + Water -> released mucin-type O-glycan No 15 + N-acetylneuraminate  (extracellular)
   Genes: 411479.10.peg.2784

652. Sialidase, mucin-type O-glycans, extracellular (SIAASE_OGLYCAN169e)
   released mucin-type O-glycan No 7 + Water -> released mucin-type O-glycan No 122 + N-acetylneuraminate  (extracellular)
   Genes: 411479.10.peg.2784

653. Sialidase, mucin-type O-glycans, extracellular (SIAASE_OGLYCAN176e)
   released mucin-type O-glycan No 9 + Water -> released mucin-type O-glycan No 133 + N-acetylneuraminate  (extracellular)
   Genes: 411479.10.peg.2784

654. Alpha-L-fucosidase, mucin-type O-glycans, extracellular (FUCASE_OGLYCAN126e)
   released mucin-type O-glycan No 133 + Water -> released mucin-type O-glycan No 135 + L-fucose  (extracellular)
   Genes: 411479.10.peg.1323 or 411479.10.peg.3291

655. Sialidase, mucin-type O-glycans, extracellular (SIAASE_OGLYCAN115e)
   released mucin-type O-glycan No 133 + Water -> released mucin-type O-glycan No 17 + N-acetylneuraminate  (extracellular)
   Genes: 411479.10.peg.2784

656. Alpha-L-fucosidase, mucin-type O-glycans, extracellular (FUCASE_OGLYCAN151e)
   released mucin-type O-glycan No 17 + Water -> released mucin-type O-glycan No 19 + L-fucose  (extracellular)
   Genes: 411479.10.peg.1323 or 411479.10.peg.3291

657. Sialidase, mucin-type O-glycans, extracellular (SIAASE_OGLYCAN177e)
   released mucin-type O-glycan No 9 + Water -> released mucin-type O-glycan No 134 + N-acetylneuraminate  (extracellular)
   Genes: 411479.10.peg.2784

658. Alpha-L-fucosidase, mucin-type O-glycans, extracellular (FUCASE_OGLYCAN127e)
   released mucin-type O-glycan No 134 + Water -> released mucin-type O-glycan No 136 + L-fucose  (extracellular)
   Genes: 411479.10.peg.1323 or 411479.10.peg.3291

659. Sialidase, mucin-type O-glycans, extracellular (SIAASE_OGLYCAN116e)
   released mucin-type O-glycan No 134 + Water -> released mucin-type O-glycan No 17 + N-acetylneuraminate  (extracellular)
   Genes: 411479.10.peg.2784

660. Sialidase, mucin-type O-glycans, extracellular (SIAASE_OGLYCAN178e)
   released disialyl-T antigen + Water -> released mucin-type O-glycan No 48 + N-acetylneuraminate  (extracellular)
   Genes: 411479.10.peg.2784

661. Sialidase, mucin-type O-glycans, extracellular (SIAASE_OGLYCAN179e)
   released disialyl-T antigen + Water -> N-acetylneuraminate + released sialyl-Tn antigen  (extracellular)
   Genes: 411479.10.peg.2784

662. Sialidase, mucin-type O-glycans, extracellular (SIAASE_OGLYCAN64e)
   mucin-type O-glycan No 50 + Water -> mucin-type O-glycan No 22 + N-acetylneuraminate  (extracellular)
   Genes: 411479.10.peg.2784

663. Sialidase, mucin-type O-glycans, extracellular (SIAASE_OGLYCAN67e)
   mucin-type O-glycan No 54 + Water -> mucin-type O-glycan No 53 + N-acetylneuraminate  (extracellular)
   Genes: 411479.10.peg.2784

664. Beta-galactosidase, mucin-type O-glycans, extracellular (BGALASE_OGLYCAN41e)
   mucin-type O-glycan No 53 + Water -> mucin-type O-glycan No 51 + D-Galactose  (extracellular)
   Genes: 411479.10.peg.328 or 411479.10.peg.424 or 411479.10.peg.578 or 411479.10.peg.682 or 411479.10.peg.1223 or 411479.10.peg.1289 or 411479.10.peg.1395 or 411479.10.peg.2888 or 411479.10.peg.2988 or 411479.10.peg.3061 or 411479.10.peg.3062 or 411479.10.peg.3218 or 411479.10.peg.3232 or 411479.10.peg.3280 or 411479.10.peg.3287 or 411479.10.peg.3289 or 411479.10.peg.3290 or 411479.10.peg.3382 or 411479.10.peg.3385 or 411479.10.peg.3436 or 411479.10.peg.3904 or 411479.10.peg.3912

665. Beta-N-acetylhexosaminidase, mucin-type O-glycans, extracellular (BHEXNACASE_OGLYCAN39e)
   mucin-type O-glycan No 51 + Water -> N-acetyl-D-glucosamine + sialyl-T antigen  (extracellular)
   Genes: 411479.10.peg.43 or 411479.10.peg.689 or 411479.10.peg.690 or 411479.10.peg.999 or 411479.10.peg.1376 or 411479.10.peg.1724 or 411479.10.peg.3172 or 411479.10.peg.3474 or 411479.10.peg.3475 or 411479.10.peg.3478

666. Sialidase, mucin-type O-glycans, extracellular (SIAASE_OGLYCAN65e)
   mucin-type O-glycan No 51 + Water -> N-acetylneuraminate + Core 2  (extracellular)
   Genes: 411479.10.peg.2784

667. Sialidase, mucin-type O-glycans, extracellular (SIAASE_OGLYCAN66e)
   mucin-type O-glycan No 53 + Water -> mucin-type O-glycan No 78 + N-acetylneuraminate  (extracellular)
   Genes: 411479.10.peg.2784

668. Sialidase, mucin-type O-glycans, extracellular (SIAASE_OGLYCAN68e)
   mucin-type O-glycan No 54 + Water -> mucin-type O-glycan No 117 + N-acetylneuraminate  (extracellular)
   Genes: 411479.10.peg.2784

669. Beta-galactosidase, mucin-type O-glycans, extracellular (BGALASE_OGLYCAN13e)
   mucin-type O-glycan No 117 + Water -> mucin-type O-glycan No 147 + D-Galactose  (extracellular)
   Genes: 411479.10.peg.328 or 411479.10.peg.424 or 411479.10.peg.578 or 411479.10.peg.682 or 411479.10.peg.1223 or 411479.10.peg.1289 or 411479.10.peg.1395 or 411479.10.peg.2888 or 411479.10.peg.2988 or 411479.10.peg.3061 or 411479.10.peg.3062 or 411479.10.peg.3218 or 411479.10.peg.3232 or 411479.10.peg.3280 or 411479.10.peg.3287 or 411479.10.peg.3289 or 411479.10.peg.3290 or 411479.10.peg.3382 or 411479.10.peg.3385 or 411479.10.peg.3436 or 411479.10.peg.3904 or 411479.10.peg.3912

670. Sialidase, mucin-type O-glycans, extracellular (SIAASE_OGLYCAN32e)
   mucin-type O-glycan No 147 + Water -> N-acetylneuraminate + F1alpha  (extracellular)
   Genes: 411479.10.peg.2784

671. Sialidase, mucin-type O-glycans, extracellular (SIAASE_OGLYCAN13e)
   mucin-type O-glycan No 117 + Water -> mucin-type O-glycan No 46 + N-acetylneuraminate  (extracellular)
   Genes: 411479.10.peg.2784

672. Sialidase, mucin-type O-glycans, extracellular (SIAASE_OGLYCAN69e)
   mucin-type O-glycan No 59 + Water -> mucin-type O-glycan No 6 + N-acetylneuraminate  (extracellular)
   Genes: 411479.10.peg.2784

673. Beta-galactosidase, mucin-type O-glycans, extracellular (BGALASE_OGLYCAN44e)
   mucin-type O-glycan No 6 + Water -> mucin-type O-glycan No 179 + D-Galactose  (extracellular)
   Genes: 411479.10.peg.328 or 411479.10.peg.424 or 411479.10.peg.578 or 411479.10.peg.682 or 411479.10.peg.1223 or 411479.10.peg.1289 or 411479.10.peg.1395 or 411479.10.peg.2888 or 411479.10.peg.2988 or 411479.10.peg.3061 or 411479.10.peg.3062 or 411479.10.peg.3218 or 411479.10.peg.3232 or 411479.10.peg.3280 or 411479.10.peg.3287 or 411479.10.peg.3289 or 411479.10.peg.3290 or 411479.10.peg.3382 or 411479.10.peg.3385 or 411479.10.peg.3436 or 411479.10.peg.3904 or 411479.10.peg.3912

674. Beta-N-acetylhexosaminidase, mucin-type O-glycans, extracellular (BHEXNACASE_OGLYCAN25e)
   mucin-type O-glycan No 179 + Water -> mucin-type O-glycan No 122 + N-acetyl-D-glucosamine  (extracellular)
   Genes: 411479.10.peg.43 or 411479.10.peg.689 or 411479.10.peg.690 or 411479.10.peg.999 or 411479.10.peg.1376 or 411479.10.peg.1724 or 411479.10.peg.3172 or 411479.10.peg.3474 or 411479.10.peg.3475 or 411479.10.peg.3478

675. Alpha-L-fucosidase, mucin-type O-glycans, extracellular (FUCASE_OGLYCAN9e)
   mucin-type O-glycan No 122 + Water -> mucin-type O-glycan No 124 + L-fucose  (extracellular)
   Genes: 411479.10.peg.1323 or 411479.10.peg.3291

676. Sialidase, mucin-type O-glycans, extracellular (SIAASE_OGLYCAN18e)
   mucin-type O-glycan No 122 + Water -> mucin-type O-glycan No 15 + N-acetylneuraminate  (extracellular)
   Genes: 411479.10.peg.2784

677. Alpha-L-fucosidase, mucin-type O-glycans, extracellular (FUCASE_OGLYCAN28e)
   mucin-type O-glycan No 15 + Water -> mucin-type O-glycan No 20 + L-fucose  (extracellular)
   Genes: 411479.10.peg.1323 or 411479.10.peg.3291

678. Alpha-L-fucosidase, mucin-type O-glycans, extracellular (FUCASE_OGLYCAN38e)
   mucin-type O-glycan No 179 + Water -> mucin-type O-glycan No 167 + L-fucose  (extracellular)
   Genes: 411479.10.peg.1323 or 411479.10.peg.3291

679. Sialidase, mucin-type O-glycans, extracellular (SIAASE_OGLYCAN47e)
   mucin-type O-glycan No 179 + Water -> mucin-type O-glycan No 180 + N-acetylneuraminate  (extracellular)
   Genes: 411479.10.peg.2784

680. Beta-N-acetylhexosaminidase, mucin-type O-glycans, extracellular (BHEXNACASE_OGLYCAN27e)
   mucin-type O-glycan No 180 + Water -> mucin-type O-glycan No 15 + N-acetyl-D-glucosamine  (extracellular)
   Genes: 411479.10.peg.43 or 411479.10.peg.689 or 411479.10.peg.690 or 411479.10.peg.999 or 411479.10.peg.1376 or 411479.10.peg.1724 or 411479.10.peg.3172 or 411479.10.peg.3474 or 411479.10.peg.3475 or 411479.10.peg.3478

681. Alpha-L-fucosidase, mucin-type O-glycans, extracellular (FUCASE_OGLYCAN39e)
   mucin-type O-glycan No 180 + Water -> mucin-type O-glycan No 16 + L-fucose  (extracellular)
   Genes: 411479.10.peg.1323 or 411479.10.peg.3291

682. Alpha-L-fucosidase, mucin-type O-glycans, extracellular (FUCASE_OGLYCAN79e)
   mucin-type O-glycan No 6 + Water -> mucin-type O-glycan No 101 + L-fucose  (extracellular)
   Genes: 411479.10.peg.1323 or 411479.10.peg.3291

683. Sialidase, mucin-type O-glycans, extracellular (SIAASE_OGLYCAN71e)
   mucin-type O-glycan No 6 + Water -> mucin-type O-glycan No 61 + N-acetylneuraminate  (extracellular)
   Genes: 411479.10.peg.2784

684. Beta-galactosidase, mucin-type O-glycans, extracellular (BGALASE_OGLYCAN45e)
   mucin-type O-glycan No 61 + Water -> mucin-type O-glycan No 180 + D-Galactose  (extracellular)
   Genes: 411479.10.peg.328 or 411479.10.peg.424 or 411479.10.peg.578 or 411479.10.peg.682 or 411479.10.peg.1223 or 411479.10.peg.1289 or 411479.10.peg.1395 or 411479.10.peg.2888 or 411479.10.peg.2988 or 411479.10.peg.3061 or 411479.10.peg.3062 or 411479.10.peg.3218 or 411479.10.peg.3232 or 411479.10.peg.3280 or 411479.10.peg.3287 or 411479.10.peg.3289 or 411479.10.peg.3290 or 411479.10.peg.3382 or 411479.10.peg.3385 or 411479.10.peg.3436 or 411479.10.peg.3904 or 411479.10.peg.3912

685. Alpha-L-fucosidase, mucin-type O-glycans, extracellular (FUCASE_OGLYCAN81e)
   mucin-type O-glycan No 61 + Water -> mucin-type O-glycan No 58 + L-fucose  (extracellular)
   Genes: 411479.10.peg.1323 or 411479.10.peg.3291

686. Sialidase, mucin-type O-glycans, extracellular (SIAASE_OGLYCAN70e)
   mucin-type O-glycan No 59 + Water -> mucin-type O-glycan No 127 + N-acetylneuraminate  (extracellular)
   Genes: 411479.10.peg.2784

687. Alpha-L-fucosidase, mucin-type O-glycans, extracellular (FUCASE_OGLYCAN10e)
   mucin-type O-glycan No 127 + Water -> mucin-type O-glycan No 132 + L-fucose  (extracellular)
   Genes: 411479.10.peg.1323 or 411479.10.peg.3291

688. Sialidase, mucin-type O-glycans, extracellular (SIAASE_OGLYCAN22e)
   mucin-type O-glycan No 127 + Water -> mucin-type O-glycan No 61 + N-acetylneuraminate  (extracellular)
   Genes: 411479.10.peg.2784

689. Sialidase, mucin-type O-glycans, extracellular (SIAASE_OGLYCAN72e)
   mucin-type O-glycan No 60 + Water -> mucin-type O-glycan No 128 + N-acetylneuraminate  (extracellular)
   Genes: 411479.10.peg.2784

690. Alpha-L-fucosidase, mucin-type O-glycans, extracellular (FUCASE_OGLYCAN11e)
   mucin-type O-glycan No 128 + Water -> mucin-type O-glycan No 130 + L-fucose  (extracellular)
   Genes: 411479.10.peg.1323 or 411479.10.peg.3291

691. Sialidase, mucin-type O-glycans, extracellular (SIAASE_OGLYCAN23e)
   mucin-type O-glycan No 128 + Water -> mucin-type O-glycan No 62 + N-acetylneuraminate  (extracellular)
   Genes: 411479.10.peg.2784

692. Alpha-L-fucosidase, mucin-type O-glycans, extracellular (FUCASE_OGLYCAN82e)
   mucin-type O-glycan No 62 + Water -> mucin-type O-glycan No 57 + L-fucose  (extracellular)
   Genes: 411479.10.peg.1323 or 411479.10.peg.3291

693. Sialidase, mucin-type O-glycans, extracellular (SIAASE_OGLYCAN73e)
   mucin-type O-glycan No 60 + Water -> mucin-type O-glycan No 129 + N-acetylneuraminate  (extracellular)
   Genes: 411479.10.peg.2784

694. Alpha-L-fucosidase, mucin-type O-glycans, extracellular (FUCASE_OGLYCAN12e)
   mucin-type O-glycan No 129 + Water -> mucin-type O-glycan No 131 + L-fucose  (extracellular)
   Genes: 411479.10.peg.1323 or 411479.10.peg.3291

695. Sialidase, mucin-type O-glycans, extracellular (SIAASE_OGLYCAN24e)
   mucin-type O-glycan No 129 + Water -> mucin-type O-glycan No 62 + N-acetylneuraminate  (extracellular)
   Genes: 411479.10.peg.2784

696. Sialidase, mucin-type O-glycans, extracellular (SIAASE_OGLYCAN74e)
   mucin-type O-glycan No 63 + Water -> mucin-type O-glycan No 118 + N-acetylneuraminate  (extracellular)
   Genes: 411479.10.peg.2784

697. Alpha-L-fucosidase, mucin-type O-glycans, extracellular (FUCASE_OGLYCAN6e)
   mucin-type O-glycan No 118 + Water -> mucin-type O-glycan No 120 + L-fucose  (extracellular)
   Genes: 411479.10.peg.1323 or 411479.10.peg.3291

698. Sialidase, mucin-type O-glycans, extracellular (SIAASE_OGLYCAN14e)
   mucin-type O-glycan No 118 + Water -> mucin-type O-glycan No 108 + N-acetylneuraminate  (extracellular)
   Genes: 411479.10.peg.2784

699. Alpha-L-fucosidase, mucin-type O-glycans, extracellular (FUCASE_OGLYCAN5e)
   mucin-type O-glycan No 108 + Water -> mucin-type O-glycan No 14 + L-fucose  (extracellular)
   Genes: 411479.10.peg.1323 or 411479.10.peg.3291

700. Sialidase, mucin-type O-glycans, extracellular (SIAASE_OGLYCAN75e)
   mucin-type O-glycan No 63 + Water -> mucin-type O-glycan No 119 + N-acetylneuraminate  (extracellular)
   Genes: 411479.10.peg.2784

701. Alpha-L-fucosidase, mucin-type O-glycans, extracellular (FUCASE_OGLYCAN7e)
   mucin-type O-glycan No 119 + Water -> mucin-type O-glycan No 4 + L-fucose  (extracellular)
   Genes: 411479.10.peg.1323 or 411479.10.peg.3291

702. Sialidase, mucin-type O-glycans, extracellular (SIAASE_OGLYCAN15e)
   mucin-type O-glycan No 119 + Water -> mucin-type O-glycan No 108 + N-acetylneuraminate  (extracellular)
   Genes: 411479.10.peg.2784

703. Sialidase, mucin-type O-glycans, extracellular (SIAASE_OGLYCAN79e)
   mucin-type O-glycan No 67 + Water -> mucin-type O-glycan No 64 + N-acetylneuraminate  (extracellular)
   Genes: 411479.10.peg.2784

704. Beta-galactosidase, mucin-type O-glycans, extracellular (BGALASE_OGLYCAN46e)
   mucin-type O-glycan No 64 + Water -> mucin-type O-glycan No 176 + D-Galactose  (extracellular)
   Genes: 411479.10.peg.328 or 411479.10.peg.424 or 411479.10.peg.578 or 411479.10.peg.682 or 411479.10.peg.1223 or 411479.10.peg.1289 or 411479.10.peg.1395 or 411479.10.peg.2888 or 411479.10.peg.2988 or 411479.10.peg.3061 or 411479.10.peg.3062 or 411479.10.peg.3218 or 411479.10.peg.3232 or 411479.10.peg.3280 or 411479.10.peg.3287 or 411479.10.peg.3289 or 411479.10.peg.3290 or 411479.10.peg.3382 or 411479.10.peg.3385 or 411479.10.peg.3436 or 411479.10.peg.3904 or 411479.10.peg.3912

705. Beta-N-acetylhexosaminidase, mucin-type O-glycans, extracellular (BHEXNACASE_OGLYCAN22e)
   mucin-type O-glycan No 176 + Water -> mucin-type O-glycan No 119 + N-acetyl-D-glucosamine  (extracellular)
   Genes: 411479.10.peg.43 or 411479.10.peg.689 or 411479.10.peg.690 or 411479.10.peg.999 or 411479.10.peg.1376 or 411479.10.peg.1724 or 411479.10.peg.3172 or 411479.10.peg.3474 or 411479.10.peg.3475 or 411479.10.peg.3478

706. Alpha-L-fucosidase, mucin-type O-glycans, extracellular (FUCASE_OGLYCAN36e)
   mucin-type O-glycan No 176 + Water -> mucin-type O-glycan No 5 + L-fucose  (extracellular)
   Genes: 411479.10.peg.1323 or 411479.10.peg.3291

707. Sialidase, mucin-type O-glycans, extracellular (SIAASE_OGLYCAN44e)
   mucin-type O-glycan No 176 + Water -> mucin-type O-glycan No 177 + N-acetylneuraminate  (extracellular)
   Genes: 411479.10.peg.2784

708. Beta-N-acetylhexosaminidase, mucin-type O-glycans, extracellular (BHEXNACASE_OGLYCAN23e)
   mucin-type O-glycan No 177 + Water -> mucin-type O-glycan No 108 + N-acetyl-D-glucosamine  (extracellular)
   Genes: 411479.10.peg.43 or 411479.10.peg.689 or 411479.10.peg.690 or 411479.10.peg.999 or 411479.10.peg.1376 or 411479.10.peg.1724 or 411479.10.peg.3172 or 411479.10.peg.3474 or 411479.10.peg.3475 or 411479.10.peg.3478

709. Alpha-L-fucosidase, mucin-type O-glycans, extracellular (FUCASE_OGLYCAN37e)
   mucin-type O-glycan No 177 + Water -> mucin-type O-glycan No 18 + L-fucose  (extracellular)
   Genes: 411479.10.peg.1323 or 411479.10.peg.3291

710. Alpha-L-fucosidase, mucin-type O-glycans, extracellular (FUCASE_OGLYCAN84e)
   mucin-type O-glycan No 64 + Water -> mucin-type O-glycan No 100 + L-fucose  (extracellular)
   Genes: 411479.10.peg.1323 or 411479.10.peg.3291

711. Sialidase, mucin-type O-glycans, extracellular (SIAASE_OGLYCAN76e)
   mucin-type O-glycan No 64 + Water -> mucin-type O-glycan No 68 + N-acetylneuraminate  (extracellular)
   Genes: 411479.10.peg.2784

712. Beta-galactosidase, mucin-type O-glycans, extracellular (BGALASE_OGLYCAN50e)
   mucin-type O-glycan No 68 + Water -> mucin-type O-glycan No 177 + D-Galactose  (extracellular)
   Genes: 411479.10.peg.328 or 411479.10.peg.424 or 411479.10.peg.578 or 411479.10.peg.682 or 411479.10.peg.1223 or 411479.10.peg.1289 or 411479.10.peg.1395 or 411479.10.peg.2888 or 411479.10.peg.2988 or 411479.10.peg.3061 or 411479.10.peg.3062 or 411479.10.peg.3218 or 411479.10.peg.3232 or 411479.10.peg.3280 or 411479.10.peg.3287 or 411479.10.peg.3289 or 411479.10.peg.3290 or 411479.10.peg.3382 or 411479.10.peg.3385 or 411479.10.peg.3436 or 411479.10.peg.3904 or 411479.10.peg.3912

713. Alpha-L-fucosidase, mucin-type O-glycans, extracellular (FUCASE_OGLYCAN86e)
   mucin-type O-glycan No 68 + Water -> mucin-type O-glycan No 66 + L-fucose  (extracellular)
   Genes: 411479.10.peg.1323 or 411479.10.peg.3291

714. Sialidase, mucin-type O-glycans, extracellular (SIAASE_OGLYCAN80e)
   mucin-type O-glycan No 67 + Water -> mucin-type O-glycan No 162 + N-acetylneuraminate  (extracellular)
   Genes: 411479.10.peg.2784

715. Alpha-L-fucosidase, mucin-type O-glycans, extracellular (FUCASE_OGLYCAN33e)
   mucin-type O-glycan No 162 + Water -> mucin-type O-glycan No 126 + L-fucose  (extracellular)
   Genes: 411479.10.peg.1323 or 411479.10.peg.3291

716. Sialidase, mucin-type O-glycans, extracellular (SIAASE_OGLYCAN37e)
   mucin-type O-glycan No 162 + Water -> mucin-type O-glycan No 68 + N-acetylneuraminate  (extracellular)
   Genes: 411479.10.peg.2784

717. Sialidase, mucin-type O-glycans, extracellular (SIAASE_OGLYCAN81e)
   mucin-type O-glycan No 7 + Water -> mucin-type O-glycan No 121 + N-acetylneuraminate  (extracellular)
   Genes: 411479.10.peg.2784

718. Alpha-L-fucosidase, mucin-type O-glycans, extracellular (FUCASE_OGLYCAN8e)
   mucin-type O-glycan No 121 + Water -> mucin-type O-glycan No 123 + L-fucose  (extracellular)
   Genes: 411479.10.peg.1323 or 411479.10.peg.3291

719. Sialidase, mucin-type O-glycans, extracellular (SIAASE_OGLYCAN17e)
   mucin-type O-glycan No 121 + Water -> mucin-type O-glycan No 15 + N-acetylneuraminate  (extracellular)
   Genes: 411479.10.peg.2784

720. Sialidase, mucin-type O-glycans, extracellular (SIAASE_OGLYCAN82e)
   mucin-type O-glycan No 7 + Water -> mucin-type O-glycan No 122 + N-acetylneuraminate  (extracellular)
   Genes: 411479.10.peg.2784

721. Sialidase, mucin-type O-glycans, extracellular (SIAASE_OGLYCAN89e)
   mucin-type O-glycan No 9 + Water -> mucin-type O-glycan No 133 + N-acetylneuraminate  (extracellular)
   Genes: 411479.10.peg.2784

722. Alpha-L-fucosidase, mucin-type O-glycans, extracellular (FUCASE_OGLYCAN13e)
   mucin-type O-glycan No 133 + Water -> mucin-type O-glycan No 135 + L-fucose  (extracellular)
   Genes: 411479.10.peg.1323 or 411479.10.peg.3291

723. Sialidase, mucin-type O-glycans, extracellular (SIAASE_OGLYCAN28e)
   mucin-type O-glycan No 133 + Water -> mucin-type O-glycan No 17 + N-acetylneuraminate  (extracellular)
   Genes: 411479.10.peg.2784

724. Alpha-L-fucosidase, mucin-type O-glycans, extracellular (FUCASE_OGLYCAN34e)
   mucin-type O-glycan No 17 + Water -> mucin-type O-glycan No 19 + L-fucose  (extracellular)
   Genes: 411479.10.peg.1323 or 411479.10.peg.3291

725. Sialidase, mucin-type O-glycans, extracellular (SIAASE_OGLYCAN90e)
   mucin-type O-glycan No 9 + Water -> mucin-type O-glycan No 134 + N-acetylneuraminate  (extracellular)
   Genes: 411479.10.peg.2784

726. Alpha-L-fucosidase, mucin-type O-glycans, extracellular (FUCASE_OGLYCAN14e)
   mucin-type O-glycan No 134 + Water -> mucin-type O-glycan No 136 + L-fucose  (extracellular)
   Genes: 411479.10.peg.1323 or 411479.10.peg.3291

727. Sialidase, mucin-type O-glycans, extracellular (SIAASE_OGLYCAN29e)
   mucin-type O-glycan No 134 + Water -> mucin-type O-glycan No 17 + N-acetylneuraminate  (extracellular)
   Genes: 411479.10.peg.2784